# Cardiolipin Biosynthesis CL(10:0/a-17:0/a-17:0/24:0) (SMP0179987)

Organism: Homo sapiens
Category: Metabolic

## Summary
Cardiolipin (CL) is an important component of the inner mitochondrial membrane where it constitutes about 20% of the total lipid composition. It is essential for the optimal function of numerous enzymes that are involved in mitochondrial energy metabolism (Wikipedia). Cardiolipin biosynthesis occurs mainly in the mitochondria, but there also exists an alternative synthesis route for CDP-diacylglycerol that takes place in the endoplasmic reticulum. This second route may supplement this pathway. All membrane-localized enzymes are coloured dark green in the image. First, dihydroxyacetone phosphate (or glycerone phosphate) from glycolysis is used by the cytosolic enzyme glycerol-3-phosphate dehydrogenase [NAD(+)] to synthesize sn-glycerol 3-phosphate. Second, the mitochondrial outer membrane enzyme glycerol-3-phosphate acyltransferase esterifies an acyl-group to the sn-1 position of sn-glycerol 3-phosphate to form 1-acyl-sn-glycerol 3-phosphate (lysophosphatidic acid or LPA). Third, the enzyme 1-acyl-sn-glycerol-3-phosphate acyltransferase converts LPA into phosphatidic acid (PA or 1,2-diacyl-sn-glycerol 3-phosphate) by esterifying an acyl-group to the sn-2 position of the glycerol backbone. PA is then transferred to the inner mitochondrial membrane to continue cardiolipin synthesis. Fourth, magnesium-dependent phosphatidate cytidylyltransferase catalyzes the conversion of PA into CDP-diacylglycerol. Fifth, CDP-diacylglycerol--glycerol-3-phosphate 3-phosphatidyltransferase synthesizes phosphatidylglycerophosphate (PGP). Sixth, phosphatidylglycerophosphatase and protein-tyrosine phosphatase dephosphorylates PGP to form phosphatidylglycerol (PG). Last, cardiolipin synthase catalyzes the synthesis of cardiolipin by transferring a phosphatidyl group from a second CDP-diacylglycerol to PG. It requires a divalent metal cation cofactor.

## References
PMID 16678169, PMID 21173190, PMID 22409430, PMID 18238778, PMID 16460752, PMID 24549054, PMID 7772607, PMID 14702039, PMID 17974005